Metabolic pathways - Falsihalocynthiibacter arcticus (part 1 of 3)
KEGG pathway hat01100
Organism: Falsihalocynthiibacter arcticus (Prokaryotes > Bacteria > Alphaproteobacteria > Falsihalocynthiibacter)
The steps and any description are KEGG's general ones. This genome's genes are matched to them by orthology.
Only part of this genome's gene assignments is listed here.
Class: Pathway map

Fatty acid biosynthesis, elongation (module M00083, complete in this genome)
1) Acetyl-[acyl-carrier protein] + Malonyl-[acyl-carrier protein] <=> Acetoacetyl-[acp]. Acetyl-[acyl-carrier protein] + Malonyl-[acyl-carrier protein] <=> Acetoacetyl-[acp] + CO2 + Acyl-carrier protein (R04355, EC 2.3.1.41). Catalysed by 3-oxoacyl-[acyl-carrier-protein] synthase I: RC74_02870.
2) Acetoacetyl-[acp] <=> (3R)-3-Hydroxybutanoyl-[acyl-carrier protein]. (3R)-3-Hydroxybutanoyl-[acyl-carrier protein] + NADP+ <=> Acetoacetyl-[acp] + NADPH + H+ (R04533, EC 1.1.1.100). Catalysed by 3-oxoacyl-[acyl-carrier protein] reductase: RC74_09300, RC74_11720, RC74_19780.
3) (3R)-3-Hydroxybutanoyl-[acyl-carrier protein] <=> But-2-enoyl-[acyl-carrier protein]. (3R)-3-Hydroxybutanoyl-[acyl-carrier protein] <=> But-2-enoyl-[acyl-carrier protein] + H2O (R04428, EC 4.2.1.59). Catalysed by 3-hydroxyacyl-[acyl-carrier protein] dehydratase / trans-2-decenoyl-[acyl-carrier protein] isomerase: RC74_02865; 3-hydroxyacyl-[acyl-carrier-protein] dehydratase: RC74_17245.
4) But-2-enoyl-[acyl-carrier protein] <=> Butyryl-[acp]. Reaction R04429 or R04430.
5) Butyryl-[acp] + Malonyl-[acyl-carrier protein] <=> 3-Oxohexanoyl-[acp]. Butyryl-[acp] + Malonyl-[acyl-carrier protein] <=> 3-Oxohexanoyl-[acp] + CO2 + Acyl-carrier protein (R04952, EC 2.3.1.41). Catalysed by 3-oxoacyl-[acyl-carrier-protein] synthase I: RC74_02870.
6) 3-Oxohexanoyl-[acp] <=> (3R)-3-Hydroxyhexanoyl-[acyl-carrier protein]. (3R)-3-Hydroxyhexanoyl-[acyl-carrier protein] + NADP+ <=> 3-Oxohexanoyl-[acp] + NADPH + H+ (R04953, EC 1.1.1.100). Catalysed by 3-oxoacyl-[acyl-carrier protein] reductase: RC74_09300, RC74_11720, RC74_19780.
7) (3R)-3-Hydroxyhexanoyl-[acyl-carrier protein] <=> trans-Hex-2-enoyl-[acp]. (3R)-3-Hydroxyhexanoyl-[acyl-carrier protein] <=> trans-Hex-2-enoyl-[acp] + H2O (R04954, EC 4.2.1.59). Catalysed by 3-hydroxyacyl-[acyl-carrier protein] dehydratase / trans-2-decenoyl-[acyl-carrier protein] isomerase: RC74_02865; 3-hydroxyacyl-[acyl-carrier-protein] dehydratase: RC74_17245.
8) trans-Hex-2-enoyl-[acp] <=> Hexanoyl-[acp]. Reaction R04955 or R04956.
9) Hexanoyl-[acp] + Malonyl-[acyl-carrier protein] <=> 3-Oxooctanoyl-[acp]. Hexanoyl-[acp] + Malonyl-[acyl-carrier protein] <=> 3-Oxooctanoyl-[acp] + CO2 + Acyl-carrier protein (R04957, EC 2.3.1.41). Catalysed by 3-oxoacyl-[acyl-carrier-protein] synthase I: RC74_02870.
10) 3-Oxooctanoyl-[acp] <=> (3R)-3-Hydroxyoctanoyl-[acyl-carrier protein]. (3R)-3-Hydroxyoctanoyl-[acyl-carrier protein] + NADP+ <=> 3-Oxooctanoyl-[acp] + NADPH + H+ (R04536, EC 1.1.1.100). Catalysed by 3-oxoacyl-[acyl-carrier protein] reductase: RC74_09300, RC74_11720, RC74_19780.
11) (3R)-3-Hydroxyoctanoyl-[acyl-carrier protein] <=> trans-Oct-2-enoyl-[acp]. (3R)-3-Hydroxyoctanoyl-[acyl-carrier protein] <=> trans-Oct-2-enoyl-[acp] + H2O (R04537, EC 4.2.1.59). Catalysed by 3-hydroxyacyl-[acyl-carrier protein] dehydratase / trans-2-decenoyl-[acyl-carrier protein] isomerase: RC74_02865; 3-hydroxyacyl-[acyl-carrier-protein] dehydratase: RC74_17245.
12) trans-Oct-2-enoyl-[acp] <=> Octanoyl-[acp]. Reaction R04958 or R04959.
13) Octanoyl-[acp] + Malonyl-[acyl-carrier protein] <=> 3-Oxodecanoyl-[acp]. Octanoyl-[acp] + Malonyl-[acyl-carrier protein] <=> 3-Oxodecanoyl-[acp] + CO2 + Acyl-carrier protein (R04960, EC 2.3.1.41). Catalysed by 3-oxoacyl-[acyl-carrier-protein] synthase I: RC74_02870.
14) 3-Oxodecanoyl-[acp] <=> (3R)-3-Hydroxydecanoyl-[acyl-carrier protein]. (3R)-3-Hydroxydecanoyl-[acyl-carrier protein] + NADP+ <=> 3-Oxodecanoyl-[acp] + NADPH (R04534, EC 1.1.1.100). Catalysed by 3-oxoacyl-[acyl-carrier protein] reductase: RC74_09300, RC74_11720, RC74_19780.
15) (3R)-3-Hydroxydecanoyl-[acyl-carrier protein] <=> trans-Dec-2-enoyl-[acp]. (3R)-3-Hydroxydecanoyl-[acyl-carrier protein] <=> trans-Dec-2-enoyl-[acp] + H2O (R04535, EC 4.2.1.59). Catalysed by 3-hydroxyacyl-[acyl-carrier protein] dehydratase / trans-2-decenoyl-[acyl-carrier protein] isomerase: RC74_02865; 3-hydroxyacyl-[acyl-carrier-protein] dehydratase: RC74_17245.
16) trans-Dec-2-enoyl-[acp] <=> Decanoyl-[acp]. Reaction R04961 or R04962.
17) Decanoyl-[acp] + Malonyl-[acyl-carrier protein] <=> 3-Oxododecanoyl-[acp]. Decanoyl-[acp] + Malonyl-[acyl-carrier protein] <=> 3-Oxododecanoyl-[acp] + CO2 + Acyl-carrier protein (R04963, EC 2.3.1.41). Catalysed by 3-oxoacyl-[acyl-carrier-protein] synthase I: RC74_02870.
18) 3-Oxododecanoyl-[acp] <=> (3R)-3-Hydroxydodecanoyl-[acyl-carrier protein]. (3R)-3-Hydroxydodecanoyl-[acyl-carrier protein] + NADP+ <=> 3-Oxododecanoyl-[acp] + NADPH + H+ (R04964, EC 1.1.1.100). Catalysed by 3-oxoacyl-[acyl-carrier protein] reductase: RC74_09300, RC74_11720, RC74_19780.
19) (3R)-3-Hydroxydodecanoyl-[acyl-carrier protein] <=> trans-Dodec-2-enoyl-[acp]. (3R)-3-Hydroxydodecanoyl-[acyl-carrier protein] <=> trans-Dodec-2-enoyl-[acp] + H2O (R04965, EC 4.2.1.59). Catalysed by 3-hydroxyacyl-[acyl-carrier protein] dehydratase / trans-2-decenoyl-[acyl-carrier protein] isomerase: RC74_02865; 3-hydroxyacyl-[acyl-carrier-protein] dehydratase: RC74_17245.
20) trans-Dodec-2-enoyl-[acp] <=> Dodecanoyl-[acyl-carrier protein]. Reaction R04724 or R04725.
21) Dodecanoyl-[acyl-carrier protein] + Malonyl-[acyl-carrier protein] <=> 3-Oxotetradecanoyl-[acp]. Dodecanoyl-[acyl-carrier protein] + Malonyl-[acyl-carrier protein] <=> 3-Oxotetradecanoyl-[acp] + CO2 + Acyl-carrier protein (R04726, EC 2.3.1.41). Catalysed by 3-oxoacyl-[acyl-carrier-protein] synthase I: RC74_02870.
22) 3-Oxotetradecanoyl-[acp] <=> (3R)-3-Hydroxytetradecanoyl-[acyl-carrier protein]. (3R)-3-Hydroxytetradecanoyl-[acyl-carrier protein] + NADP+ <=> 3-Oxotetradecanoyl-[acp] + NADPH + H+ (R04566, EC 1.1.1.100). Catalysed by 3-oxoacyl-[acyl-carrier protein] reductase: RC74_09300, RC74_11720, RC74_19780.
23) (3R)-3-Hydroxytetradecanoyl-[acyl-carrier protein] <=> trans-Tetradec-2-enoyl-[acp]. (3R)-3-Hydroxytetradecanoyl-[acyl-carrier protein] <=> trans-Tetradec-2-enoyl-[acp] + H2O (R04568, EC 4.2.1.59). Catalysed by 3-hydroxyacyl-[acyl-carrier protein] dehydratase / trans-2-decenoyl-[acyl-carrier protein] isomerase: RC74_02865; 3-hydroxyacyl-[acyl-carrier-protein] dehydratase: RC74_17245.
24) trans-Tetradec-2-enoyl-[acp] <=> Tetradecanoyl-[acp]. Reaction R04966 or R04967.
25) Tetradecanoyl-[acp] + Malonyl-[acyl-carrier protein] <=> 3-Oxohexadecanoyl-[acp]. Tetradecanoyl-[acp] + Malonyl-[acyl-carrier protein] <=> 3-Oxohexadecanoyl-[acp] + CO2 + Acyl-carrier protein (R04968, EC 2.3.1.41). Catalysed by 3-oxoacyl-[acyl-carrier-protein] synthase I: RC74_02870.
26) 3-Oxohexadecanoyl-[acp] <=> (3R)-3-Hydroxypalmitoyl-[acyl-carrier protein]. (3R)-3-Hydroxypalmitoyl-[acyl-carrier protein] + NADP+ <=> 3-Oxohexadecanoyl-[acp] + NADPH + H+ (R04543, EC 1.1.1.100). Catalysed by 3-oxoacyl-[acyl-carrier protein] reductase: RC74_09300, RC74_11720, RC74_19780.
27) (3R)-3-Hydroxypalmitoyl-[acyl-carrier protein] <=> trans-Hexadec-2-enoyl-[acp]. (3R)-3-Hydroxypalmitoyl-[acyl-carrier protein] <=> trans-Hexadec-2-enoyl-[acp] + H2O (R04544, EC 4.2.1.59). Catalysed by 3-hydroxyacyl-[acyl-carrier protein] dehydratase / trans-2-decenoyl-[acyl-carrier protein] isomerase: RC74_02865; 3-hydroxyacyl-[acyl-carrier-protein] dehydratase: RC74_17245.
28) trans-Hexadec-2-enoyl-[acp] <=> Hexadecanoyl-[acp]. Reaction R04969 or R04970.

De novo purine biosynthesis, PRPP + glutamine => IMP (module M00048, complete in this genome)
1) 5-Phospho-alpha-D-ribose 1-diphosphate + L-Glutamine <=> 5-Phosphoribosylamine. Reaction R01072.
2) 5-Phosphoribosylamine <=> 5'-Phosphoribosylglycinamide. Reaction R04144.
3) 5'-Phosphoribosylglycinamide <=> 5'-Phosphoribosyl-N-formylglycinamide. Reaction R04325 or R06974.
4) 5'-Phosphoribosyl-N-formylglycinamide <=> 2-(Formamido)-N1-(5'-phosphoribosyl)acetamidine. ATP + 5'-Phosphoribosyl-N-formylglycinamide + L-Glutamine + H2O <=> ADP + Orthophosphate + 2-(Formamido)-N1-(5'-phosphoribosyl)acetamidine + L-Glutamate (R04463, EC 6.3.5.3). Catalysed by phosphoribosylformylglycinamidine synthase subunit PurS: RC74_18275.
5) 2-(Formamido)-N1-(5'-phosphoribosyl)acetamidine <=> Aminoimidazole ribotide. Reaction R04208.
6) Aminoimidazole ribotide <=> 5-Carboxyamino-1-(5-phospho-D-ribosyl)imidazole. ATP + Aminoimidazole ribotide + HCO3- <=> ADP + Orthophosphate + 5-Carboxyamino-1-(5-phospho-D-ribosyl)imidazole (R07404, EC 6.3.4.18). Catalysed by 5-(carboxyamino)imidazole ribonucleotide synthase: RC74_01125.
7) 5-Carboxyamino-1-(5-phospho-D-ribosyl)imidazole <=> 1-(5-Phospho-D-ribosyl)-5-amino-4-imidazolecarboxylate (R07405, EC 5.4.99.18). Catalysed by 5-(carboxyamino)imidazole ribonucleotide mutase: purE (RC74_01120).
8) 1-(5-Phospho-D-ribosyl)-5-amino-4-imidazolecarboxylate <=> 1-(5'-Phosphoribosyl)-5-amino-4-(N-succinocarboxamide)-imidazole. ATP + 1-(5-Phospho-D-ribosyl)-5-amino-4-imidazolecarboxylate + L-Aspartate <=> ADP + Orthophosphate + 1-(5'-Phosphoribosyl)-5-amino-4-(N-succinocarboxamide)-imidazole (R04591, EC 6.3.2.6). Catalysed by phosphoribosylaminoimidazole-succinocarboxamide synthase: RC74_18280.
9) 1-(5'-Phosphoribosyl)-5-amino-4-(N-succinocarboxamide)-imidazole <=> 1-(5'-Phosphoribosyl)-5-amino-4-imidazolecarboxamide. 1-(5'-Phosphoribosyl)-5-amino-4-(N-succinocarboxamide)-imidazole <=> Fumarate + 1-(5'-Phosphoribosyl)-5-amino-4-imidazolecarboxamide (R04559, EC 4.3.2.2). Catalysed by adenylosuccinate lyase: RC74_14550.
10) 1-(5'-Phosphoribosyl)-5-amino-4-imidazolecarboxamide <=> 1-(5'-Phosphoribosyl)-5-formamido-4-imidazolecarboxamide. 10-Formyltetrahydrofolate + 1-(5'-Phosphoribosyl)-5-amino-4-imidazolecarboxamide <=> Tetrahydrofolate + 1-(5'-Phosphoribosyl)-5-formamido-4-imidazolecarboxamide (R04560, EC 2.1.2.3). Catalysed by phosphoribosylaminoimidazolecarboxamide formyltransferase / IMP cyclohydrolase: purH (RC74_05255).
11) 1-(5'-Phosphoribosyl)-5-formamido-4-imidazolecarboxamide <=> IMP. IMP + H2O <=> 1-(5'-Phosphoribosyl)-5-formamido-4-imidazolecarboxamide (R01127, EC 3.5.4.10). Catalysed by phosphoribosylaminoimidazolecarboxamide formyltransferase / IMP cyclohydrolase: purH.

Gluconeogenesis, oxaloacetate => fructose-6P (module M00003, complete in this genome)
1) Oxaloacetate <=> Phosphoenolpyruvate. ATP + Oxaloacetate <=> ADP + Phosphoenolpyruvate + CO2 (R00341, EC 4.1.1.49). Catalysed by phosphoenolpyruvate carboxykinase (ATP): RC74_04465.
2) Phosphoenolpyruvate <=> 2-Phospho-D-glycerate. 2-Phospho-D-glycerate <=> Phosphoenolpyruvate + H2O (R00658, EC 4.2.1.11). Catalysed by enolase 1/2/3: eno (RC74_15070).
3) 2-Phospho-D-glycerate <=> 3-Phospho-D-glycerate (R01518, EC 5.4.2.12). Catalysed by 2,3-bisphosphoglycerate-independent phosphoglycerate mutase: RC74_07860.
4) 3-Phospho-D-glycerate <=> 3-Phospho-D-glyceroyl phosphate. ATP + 3-Phospho-D-glycerate <=> ADP + 3-Phospho-D-glyceroyl phosphate (R01512, EC 2.7.2.3). Catalysed by phosphoglycerate kinase: pgk (RC74_15025).
5) 3-Phospho-D-glyceroyl phosphate <=> D-Glyceraldehyde 3-phosphate. D-Glyceraldehyde 3-phosphate + Orthophosphate + NAD+ <=> 3-Phospho-D-glyceroyl phosphate + NADH + H+ (R01061, EC 1.2.1.12). Catalysed by glyceraldehyde 3-phosphate dehydrogenase (phosphorylating): gapA (RC74_15225), gapA (RC74_15230).
6) D-Glyceraldehyde 3-phosphate <=> Glycerone phosphate. Reaction R01015.
7) Glycerone phosphate + D-Glyceraldehyde 3-phosphate <=> D-Fructose 1,6-bisphosphate. D-Fructose 1,6-bisphosphate <=> Glycerone phosphate + D-Glyceraldehyde 3-phosphate (R01068, EC 4.1.2.13). Catalysed by fructose-bisphosphate aldolase, class I: RC74_15020.
8) D-Fructose 1,6-bisphosphate <=> D-Fructose 6-phosphate. D-Fructose 1,6-bisphosphate + H2O <=> D-Fructose 6-phosphate + Orthophosphate (R00762, EC 3.1.3.11). Catalysed by fructose-1,6-bisphosphatase II / sedoheptulose-1,7-bisphosphatase: glpX (RC74_10500).

UDP-MurNAc biosynthesis, Fru-6P => UDP-MurNAc (module M00995, complete in this genome)
1) D-Fructose 6-phosphate <=> D-Glucosamine 6-phosphate. Reaction R00768.
2) D-Glucosamine 6-phosphate <=> alpha-D-Glucosamine 1-phosphate. Reaction R02060.
3) alpha-D-Glucosamine 1-phosphate <=> N-Acetyl-alpha-D-glucosamine 1-phosphate. Acetyl-CoA + alpha-D-Glucosamine 1-phosphate <=> CoA + N-Acetyl-alpha-D-glucosamine 1-phosphate (R05332, EC 2.3.1.157). Catalysed by bifunctional UDP-N-acetylglucosamine pyrophosphorylase / glucosamine-1-phosphate N-acetyltransferase: glmU (RC74_19960).
4) N-Acetyl-alpha-D-glucosamine 1-phosphate <=> UDP-N-acetyl-alpha-D-glucosamine. UTP + N-Acetyl-alpha-D-glucosamine 1-phosphate <=> Diphosphate + UDP-N-acetyl-alpha-D-glucosamine (R00416, EC 2.7.7.23). Catalysed by bifunctional UDP-N-acetylglucosamine pyrophosphorylase / glucosamine-1-phosphate N-acetyltransferase: glmU.
5) UDP-N-acetyl-alpha-D-glucosamine <=> UDP-N-acetyl-3-(1-carboxyvinyl)-D-glucosamine. Phosphoenolpyruvate + UDP-N-acetyl-alpha-D-glucosamine <=> UDP-N-acetyl-3-(1-carboxyvinyl)-D-glucosamine + Orthophosphate (R00660, EC 2.5.1.7). Catalysed by UDP-N-acetylglucosamine 1-carboxyvinyltransferase: RC74_01860.
6) UDP-N-acetyl-3-(1-carboxyvinyl)-D-glucosamine <=> UDP-N-acetylmuramate. UDP-N-acetylmuramate + NAD+ <=> UDP-N-acetyl-3-(1-carboxyvinyl)-D-glucosamine + NADH + H+ (R03191, EC 1.3.1.98). Catalysed by UDP-N-acetylmuramate dehydrogenase: RC74_20165. Alternatively: UDP-N-acetylmuramate + NADP+ <=> UDP-N-acetyl-3-(1-carboxyvinyl)-D-glucosamine + NADPH + H+ (R03192, EC 1.3.1.98). Catalysed by UDP-N-acetylmuramate dehydrogenase: RC74_20165.

Tryptophan biosynthesis, chorismate => tryptophan (module M00023, complete in this genome)
1) Chorismate <=> Anthranilate. Chorismate + Ammonia <=> Anthranilate + Pyruvate + H2O (R00985, EC 4.1.3.27). Catalysed by anthranilate synthase component II: RC74_15370. Alternatively: Chorismate + L-Glutamine <=> Anthranilate + Pyruvate + L-Glutamate (R00986, EC 4.1.3.27). Catalysed by anthranilate synthase component II: RC74_15370.
2) Anthranilate <=> N-(5-Phospho-D-ribosyl)anthranilate. N-(5-Phospho-D-ribosyl)anthranilate + Diphosphate <=> Anthranilate + 5-Phospho-alpha-D-ribose 1-diphosphate (R01073, EC 2.4.2.18). Catalysed by anthranilate phosphoribosyltransferase: RC74_15365.
3) N-(5-Phospho-D-ribosyl)anthranilate <=> 1-(2-Carboxyphenylamino)-1-deoxy-D-ribulose 5-phosphate. Reaction R03509.
4) 1-(2-Carboxyphenylamino)-1-deoxy-D-ribulose 5-phosphate <=> Indoleglycerol phosphate. Reaction R03508.
5) Indoleglycerol phosphate <=> L-Tryptophan. L-Serine + Indoleglycerol phosphate <=> L-Tryptophan + D-Glyceraldehyde 3-phosphate + H2O (R02722, EC 4.2.1.20). Catalysed by tryptophan synthase alpha chain: trpA (RC74_03180).

Ornithine biosynthesis, glutamate => ornithine (module M00028, complete in this genome)
1) L-Glutamate <=> N-Acetyl-L-glutamate. Reaction R00259.
2) N-Acetyl-L-glutamate <=> N-Acetyl-L-glutamate 5-phosphate. ATP + N-Acetyl-L-glutamate <=> ADP + N-Acetyl-L-glutamate 5-phosphate (R02649, EC 2.7.2.8). Catalysed by acetylglutamate kinase: RC74_04065.
3) N-Acetyl-L-glutamate 5-phosphate <=> N-Acetyl-L-glutamate 5-semialdehyde. N-Acetyl-L-glutamate 5-semialdehyde + Orthophosphate + NADP+ <=> N-Acetyl-L-glutamate 5-phosphate + NADPH + H+ (R03443, EC 1.2.1.38). Catalysed by N-acetyl-gamma-glutamyl-phosphate reductase: argC (RC74_15295).
4) N-Acetyl-L-glutamate 5-semialdehyde <=> N-Acetylornithine. N-Acetylornithine + 2-Oxoglutarate <=> N-Acetyl-L-glutamate 5-semialdehyde + L-Glutamate (R02283, EC 2.6.1.11). Catalysed by acetylornithine/N-succinyldiaminopimelate aminotransferase: RC74_02285.
5) N-Acetylornithine <=> L-Ornithine. N-Acetylornithine + H2O <=> Acetate + L-Ornithine (R00669, EC 3.5.1.16). Catalysed by acetylornithine deacetylase: RC74_12955.

Citrate cycle, first carbon oxidation, oxaloacetate => 2-oxoglutarate (module M00010, complete in this genome)
1) Oxaloacetate + Acetyl-CoA <=> Citrate. Citrate + CoA <=> Acetyl-CoA + H2O + Oxaloacetate (R00351, EC 2.3.3.1). Catalysed by citrate synthase: gltA (RC74_15330).
2) Citrate <=> Isocitrate. Reaction R01325 then R01900 or R01324.
3) Isocitrate <=> 2-Oxoglutarate. Isocitrate + NADP+ <=> Oxalosuccinate + NADPH + H+ (R01899, EC 1.1.1.42). Catalysed by isocitrate dehydrogenase: RC74_18120. Then: Oxalosuccinate <=> 2-Oxoglutarate + CO2 (R00268, EC 1.1.1.42). Catalysed by isocitrate dehydrogenase: RC74_18120. Alternatively: Isocitrate + NADP+ <=> 2-Oxoglutarate + CO2 + NADPH + H+ (R00267, EC 1.1.1.42). Catalysed by isocitrate dehydrogenase: RC74_18120.

Citrate cycle, second carbon oxidation, 2-oxoglutarate => oxaloacetate (module M00011, complete in this genome)
1) 2-Oxoglutarate + Enzyme N6-(lipoyl)lysine => [Dihydrolipoyllysine-residue succinyltransferase] S-succinyldihydrolipoyllysine. 2-Oxoglutarate + Thiamin diphosphate <=> 3-Carboxy-1-hydroxypropyl-ThPP + CO2 (R00621, EC 1.2.4.2). Catalysed by 2-oxoglutarate dehydrogenase E1 component: sucA (RC74_09325). Then: 3-Carboxy-1-hydroxypropyl-ThPP + Enzyme N6-(lipoyl)lysine <=> [Dihydrolipoyllysine-residue succinyltransferase] S-succinyldihydrolipoyllysine + Thiamin diphosphate (R03316, EC 1.2.4.2). Catalysed by 2-oxoglutarate dehydrogenase E1 component: sucA. Alternatively: 2-Oxoglutarate + Enzyme N6-(lipoyl)lysine <=> [Dihydrolipoyllysine-residue succinyltransferase] S-succinyldihydrolipoyllysine + CO2 (R01700, EC 1.2.4.2). Catalysed by 2-oxoglutarate dehydrogenase E1 component: sucA.
2) [Dihydrolipoyllysine-residue succinyltransferase] S-succinyldihydrolipoyllysine => Succinyl-CoA + Enzyme N6-(dihydrolipoyl)lysine. Reaction R02570.
3) Enzyme N6-(dihydrolipoyl)lysine <=> Enzyme N6-(lipoyl)lysine. Enzyme N6-(dihydrolipoyl)lysine + NAD+ <=> Enzyme N6-(lipoyl)lysine + NADH + H+ (R07618, EC 1.8.1.4). Catalysed by dihydrolipoyl dehydrogenase: RC74_09310, RC74_15180.
4) Succinyl-CoA <=> Succinate. ATP + Succinate + CoA <=> ADP + Orthophosphate + Succinyl-CoA (R00405, EC 6.2.1.5). Catalysed by succinyl-CoA synthetase beta subunit: sucC (RC74_09340).
5) Succinate <=> Fumarate. Reaction R02164.
6) Fumarate <=> (S)-Malate. (S)-Malate <=> Fumarate + H2O (R01082, EC 4.2.1.2). Catalysed by fumarate hydratase, class II: RC74_15920.
7) (S)-Malate <=> Oxaloacetate. (S)-Malate + NAD+ <=> Oxaloacetate + NADH + H+ (R00342, EC 1.1.1.37). Catalysed by malate dehydrogenase: RC74_09350.

Leucine biosynthesis, 2-oxoisovalerate => 2-oxoisocaproate (module M00432, complete in this genome)
1) 3-Methyl-2-oxobutanoic acid + Acetyl-CoA <=> alpha-Isopropylmalate. alpha-Isopropylmalate + CoA <=> Acetyl-CoA + 3-Methyl-2-oxobutanoic acid + H2O (R01213, EC 2.3.3.13). Catalysed by 2-isopropylmalate synthase: RC74_15805.
2) alpha-Isopropylmalate => (2R,3S)-3-Isopropylmalate. alpha-Isopropylmalate <=> 2-Isopropylmaleate + H2O (R03968, EC 4.2.1.33). Catalysed by 3-isopropylmalate/(R)-2-methylmalate dehydratase large subunit: RC74_07875. Then: (2R,3S)-3-Isopropylmalate <=> 2-Isopropylmaleate + H2O (R04001, EC 4.2.1.33). Catalysed by 3-isopropylmalate/(R)-2-methylmalate dehydratase large subunit: RC74_07875.
3) (2R,3S)-3-Isopropylmalate <=> 4-Methyl-2-oxopentanoate. (2R,3S)-3-Isopropylmalate + NAD+ <=> (2S)-2-Isopropyl-3-oxosuccinate + NADH + H+ (R04426, EC 1.1.1.85). Catalysed by 3-isopropylmalate dehydrogenase: RC74_03015, RC74_07905. Then: 4-Methyl-2-oxopentanoate + CO2 <=> (2S)-2-Isopropyl-3-oxosuccinate (R01652). Non-enzymatic.

Adenine ribonucleotide biosynthesis, IMP => ADP,ATP (module M00049, complete in this genome)
1) IMP <=> N6-(1,2-Dicarboxyethyl)-AMP. GTP + IMP + L-Aspartate <=> GDP + Orthophosphate + N6-(1,2-Dicarboxyethyl)-AMP (R01135, EC 6.3.4.4). Catalysed by adenylosuccinate synthase: RC74_00405.
2) N6-(1,2-Dicarboxyethyl)-AMP <=> AMP. N6-(1,2-Dicarboxyethyl)-AMP <=> Fumarate + AMP (R01083, EC 4.3.2.2). Catalysed by adenylosuccinate lyase: RC74_14550.
3) AMP => ADP. Reaction R00127 or R00333.
4) ADP <=> ATP. ATP + NDP <=> ADP + Nucleoside triphosphate (R00331, EC 2.7.4.6). Catalysed by nucleoside-diphosphate kinase: ndk (RC74_19330).

Pentose phosphate pathway, non-oxidative phase, fructose-6P => ribose-5P (module M00007, complete in this genome)
1) D-Fructose 6-phosphate + D-Glyceraldehyde 3-phosphate <=> D-Erythrose 4-phosphate + D-Xylulose 5-phosphate (R01067, EC 2.2.1.1). Catalysed by transketolase: RC74_15235.
2) D-Erythrose 4-phosphate + D-Fructose 6-phosphate <=> Sedoheptulose 7-phosphate + D-Glyceraldehyde 3-phosphate. Reaction R08575.
3) Sedoheptulose 7-phosphate + D-Glyceraldehyde 3-phosphate <=> D-Ribose 5-phosphate + D-Xylulose 5-phosphate (R01641, EC 2.2.1.1). Catalysed by transketolase: RC74_15235.
4) D-Xylulose 5-phosphate <=> D-Ribulose 5-phosphate. Reaction R01529.
5) D-Ribulose 5-phosphate <=> D-Ribose 5-phosphate. D-Ribose 5-phosphate <=> D-Ribulose 5-phosphate (R01056, EC 5.3.1.6). Catalysed by ribose 5-phosphate isomerase A: RC74_00350.

Cysteine biosynthesis, serine => cysteine (module M00021, complete in this genome)
1) L-Serine <=> O-Acetyl-L-serine. L-Serine + Acetyl-CoA <=> O-Acetyl-L-serine + CoA (R00586, EC 2.3.1.30). Catalysed by serine O-acetyltransferase: RC74_14995.
2) O-Acetyl-L-serine + Hydrogen sulfide <=> L-Cysteine. O-Acetyl-L-serine + Hydrogen sulfide <=> L-Cysteine + Acetate (R00897, EC 2.5.1.47). Catalysed by cysteine synthase: RC74_16000.

UDP-Glc biosynthesis, Glc => UDP-Glc (module M00549, complete in this genome)
1) alpha-D-Glucose <=> alpha-D-Glucose 6-phosphate. ATP + alpha-D-Glucose <=> ADP + alpha-D-Glucose 6-phosphate (R01786, EC 2.7.1.2). Catalysed by glucokinase: RC74_18200.
2) alpha-D-Glucose 6-phosphate <=> D-Glucose 1-phosphate. Reaction R00959.
3) D-Glucose 1-phosphate <=> UDP-glucose. UTP + D-Glucose 1-phosphate <=> Diphosphate + UDP-glucose (R00289, EC 2.7.7.9). Catalysed by UTP--glucose-1-phosphate uridylyltransferase: RC74_06140.

Phosphate acetyltransferase-acetate kinase pathway, acetyl-CoA => acetate (module M00579, complete in this genome)
1) Acetyl-CoA <=> Acetyl phosphate. Acetyl-CoA + Orthophosphate <=> CoA + Acetyl phosphate (R00230, EC 2.3.1.8). Catalysed by phosphate acetyltransferase: RC74_05650.
2) Acetyl phosphate <=> Acetate. ATP + Acetate <=> ADP + Acetyl phosphate (R00315, EC 2.7.2.1). Catalysed by acetate kinase: RC74_05655.

CAM (Crassulacean acid metabolism), light (module M00169, complete in this genome)
1) (S)-Malate <=> Pyruvate + CO2. (S)-Malate + NADP+ <=> Pyruvate + CO2 + NADPH + H+ (R00216, EC 1.1.1.40). Catalysed by malate dehydrogenase (oxaloacetate-decarboxylating)(NADP+): RC74_02175, RC74_05930.
2) Pyruvate <=> Phosphoenolpyruvate. ATP + Pyruvate + Orthophosphate <=> AMP + Phosphoenolpyruvate + Diphosphate (R00206, EC 2.7.9.1). Catalysed by pyruvate, orthophosphate dikinase: RC74_00225.

Reductive pentose phosphate cycle (Calvin cycle) (module M00165, partly present)
1) CO2 + D-Ribulose 1,5-bisphosphate <=> 3-Phospho-D-glycerate. Reaction R00024.
2) 3-Phospho-D-glycerate <=> 3-Phospho-D-glyceroyl phosphate. Reaction R01512 (pgk), as in step 4 of module M00003.
3) 3-Phospho-D-glyceroyl phosphate <=> D-Glyceraldehyde 3-phosphate. Reaction R01061 (gapA), as in step 5 of module M00003.
4) D-Glyceraldehyde 3-phosphate <=> Glycerone phosphate. Reaction R01015.
5) D-Glyceraldehyde 3-phosphate + Glycerone phosphate <=> D-Fructose 1,6-bisphosphate. Reaction R01068 (RC74_15020), as in step 7 of module M00003.
6) D-Fructose 1,6-bisphosphate <=> D-Fructose 6-phosphate. Reaction R00762 (glpX), as in step 8 of module M00003.
7) D-Fructose 6-phosphate + D-Glyceraldehyde 3-phosphate <=> D-Erythrose 4-phosphate + D-Xylulose 5-phosphate. Reaction R01067 (RC74_15235), as in step 1 of module M00007.
8) D-Erythrose 4-phosphate + Glycerone phosphate <=> Sedoheptulose 1,7-bisphosphate. Sedoheptulose 1,7-bisphosphate <=> Glycerone phosphate + D-Erythrose 4-phosphate (R01829, EC 4.1.2.13). Catalysed by fructose-bisphosphate aldolase, class I: RC74_15020.
9) From the product of step 7: D-Erythrose 4-phosphate + D-Fructose 6-phosphate <=> Sedoheptulose 7-phosphate + D-Glyceraldehyde 3-phosphate. Reaction R08575.
10) From the product of step 8: Sedoheptulose 1,7-bisphosphate <=> Sedoheptulose 7-phosphate. Sedoheptulose 1,7-bisphosphate + H2O <=> Sedoheptulose 7-phosphate + Orthophosphate (R01845, EC 3.1.3.11, 3.1.3.37). Catalysed by fructose-1,6-bisphosphatase II / sedoheptulose-1,7-bisphosphatase: glpX.
11) Sedoheptulose 7-phosphate + D-Glyceraldehyde 3-phosphate <=> D-Ribose 5-phosphate + D-Xylulose 5-phosphate. Reaction R01641 (RC74_15235), as in step 3 of module M00007.
12) D-Ribose 5-phosphate <=> D-Ribulose 5-phosphate. Reaction R01056 (RC74_00350), as in step 5 of module M00007.
13) From the product of step 11: D-Xylulose 5-phosphate <=> D-Ribulose 5-phosphate. Reaction R01529.
14) D-Ribulose 5-phosphate <=> D-Ribulose 1,5-bisphosphate. Reaction R01523.

Pimeloyl-ACP biosynthesis, BioC-BioH pathway, malonyl-ACP => pimeloyl-ACP (module M00572, partly present)
1) Malonyl-[acyl-carrier protein] <=> Malonyl-[acp] methyl ester. Reaction R09543.
2) Malonyl-[acp] methyl ester <=> 3-Ketoglutaryl-[acp] methyl ester. Malonyl-[acp] methyl ester + Malonyl-[acyl-carrier protein] <=> 3-Ketoglutaryl-[acp] methyl ester + CO2 + Acyl-carrier protein (R10115, EC 2.3.1.41). Catalysed by 3-oxoacyl-[acyl-carrier-protein] synthase I: RC74_02870.
3) 3-Ketoglutaryl-[acp] methyl ester <=> 3-Hydroxyglutaryl-[acp] methyl ester. 3-Ketoglutaryl-[acp] methyl ester + NADPH + H+ <=> 3-Hydroxyglutaryl-[acp] methyl ester + NADP+ (R10116, EC 1.1.1.100). Catalysed by 3-oxoacyl-[acyl-carrier protein] reductase: RC74_09300, RC74_11720, RC74_19780.
4) 3-Hydroxyglutaryl-[acp] methyl ester <=> Enoylglutaryl-[acp] methyl ester. 3-Hydroxyglutaryl-[acp] methyl ester <=> Enoylglutaryl-[acp] methyl ester + H2O (R10117, EC 4.2.1.59). Catalysed by 3-hydroxyacyl-[acyl-carrier-protein] dehydratase: RC74_17245.
5) Enoylglutaryl-[acp] methyl ester <=> Glutaryl-[acp] methyl ester. Reaction R10118.
6) Glutaryl-[acp] methyl ester <=> 3-Ketopimeloyl-[acp] methyl ester. Glutaryl-[acp] methyl ester + Malonyl-[acyl-carrier protein] <=> 3-Ketopimeloyl-[acp] methyl ester + CO2 + Acyl-carrier protein (R10119, EC 2.3.1.41). Catalysed by 3-oxoacyl-[acyl-carrier-protein] synthase I: RC74_02870.
7) 3-Ketopimeloyl-[acp] methyl ester <=> 3-Hydroxypimeloyl-[acp] methyl ester. 3-Ketopimeloyl-[acp] methyl ester + NADPH + H+ <=> 3-Hydroxypimeloyl-[acp] methyl ester + NADP+ (R10120, EC 1.1.1.100). Catalysed by 3-oxoacyl-[acyl-carrier protein] reductase: RC74_09300, RC74_11720, RC74_19780.
8) 3-Hydroxypimeloyl-[acp] methyl ester <=> Enoylpimeloyl-[acp] methyl ester. 3-Hydroxypimeloyl-[acp] methyl ester <=> Enoylpimeloyl-[acp] methyl ester + H2O (R10121, EC 4.2.1.59). Catalysed by 3-hydroxyacyl-[acyl-carrier-protein] dehydratase: RC74_17245.
9) Enoylpimeloyl-[acp] methyl ester <=> Pimeloyl-[acyl-carrier protein] methyl ester. Reaction R10122.
10) Pimeloyl-[acyl-carrier protein] methyl ester <=> Pimeloyl-[acyl-carrier protein]. Reaction R09725.

C5 isoprenoid biosynthesis, non-mevalonate pathway (module M00096, partly present)
1) D-Glyceraldehyde 3-phosphate + Pyruvate <=> 1-Deoxy-D-xylulose 5-phosphate. Reaction R05636.
2) 1-Deoxy-D-xylulose 5-phosphate <=> 2-C-Methyl-D-erythritol 4-phosphate. 2-C-Methyl-D-erythritol 4-phosphate + NADP+ <=> 1-Deoxy-D-xylulose 5-phosphate + NADPH + H+ (R05688, EC 1.1.1.267). Catalysed by 1-deoxy-D-xylulose-5-phosphate reductoisomerase: RC74_17265.
3) 2-C-Methyl-D-erythritol 4-phosphate <=> 4-(Cytidine 5'-diphospho)-2-C-methyl-D-erythritol. Reaction R05633.
4) 4-(Cytidine 5'-diphospho)-2-C-methyl-D-erythritol <=> 2-Phospho-4-(cytidine 5'-diphospho)-2-C-methyl-D-erythritol. 4-(Cytidine 5'-diphospho)-2-C-methyl-D-erythritol + ATP <=> 2-Phospho-4-(cytidine 5'-diphospho)-2-C-methyl-D-erythritol + ADP (R05634, EC 2.7.1.148). Catalysed by 4-diphosphocytidyl-2-C-methyl-D-erythritol kinase: RC74_08125.
5) 2-Phospho-4-(cytidine 5'-diphospho)-2-C-methyl-D-erythritol <=> 2-C-Methyl-D-erythritol 2,4-cyclodiphosphate. Reaction R05637.
6) 2-C-Methyl-D-erythritol 2,4-cyclodiphosphate <=> 1-Hydroxy-2-methyl-2-butenyl 4-diphosphate. 2-C-Methyl-D-erythritol 2,4-cyclodiphosphate + 2 Reduced ferredoxin <=> 1-Hydroxy-2-methyl-2-butenyl 4-diphosphate + H2O + 2 Oxidized ferredoxin (R08689, EC 1.17.7.1). Catalysed by (E)-4-hydroxy-3-methylbut-2-enyl-diphosphate synthase: RC74_15105. Alternatively: 1-Hydroxy-2-methyl-2-butenyl 4-diphosphate + H2O + Oxidized flavodoxin <=> 2-C-Methyl-D-erythritol 2,4-cyclodiphosphate + Reduced flavodoxin (R10859, EC 1.17.7.3). Catalysed by (E)-4-hydroxy-3-methylbut-2-enyl-diphosphate synthase: RC74_15105.
7) 1-Hydroxy-2-methyl-2-butenyl 4-diphosphate <=> Isopentenyl diphosphate. 1-Hydroxy-2-methyl-2-butenyl 4-diphosphate + 2 Reduced ferredoxin + 2 H+ <=> Isopentenyl diphosphate + 2 Oxidized ferredoxin + H2O (R05884, EC 1.17.7.4). Catalysed by 4-hydroxy-3-methylbut-2-en-1-yl diphosphate reductase: ispH (RC74_08270).
8) Isopentenyl diphosphate <=> Dimethylallyl diphosphate. Reaction R01123.

Deoxyribonucleotide biosynthesis, ADP/GDP/CDP/UDP => dATP/dGTP/dCTP/dUTP (module M00053, partly present)
1) ADP <=> dADP. Reaction R02017.
2) dADP <=> dATP. ATP + dADP <=> ADP + dATP (R01137, EC 2.7.4.6). Catalysed by nucleoside-diphosphate kinase: ndk.
3) New starting compound: GDP <=> dGDP. Reaction R02019.
4) dGDP <=> dGTP. ATP + dGDP <=> ADP + dGTP (R01857, EC 2.7.4.6). Catalysed by nucleoside-diphosphate kinase: ndk.
5) New starting compound: CDP <=> dCDP. Reaction R02024.
6) dCDP <=> dCTP. ATP + dCDP <=> ADP + dCTP (R02326, EC 2.7.4.6). Catalysed by nucleoside-diphosphate kinase: ndk.
7) New starting compound: UDP <=> dUDP. Reaction R02018.
8) dUDP <=> dUTP. ATP + dUDP <=> ADP + dUTP (R02331, EC 2.7.4.6). Catalysed by nucleoside-diphosphate kinase: ndk.

Threonine biosynthesis, aspartate => homoserine => threonine (module M00018, partly present)
1) L-Aspartate <=> 4-Phospho-L-aspartate. ATP + L-Aspartate <=> ADP + 4-Phospho-L-aspartate (R00480, EC 2.7.2.4). Catalysed by aspartate kinase: RC74_02370.
2) 4-Phospho-L-aspartate <=> L-Aspartate 4-semialdehyde. Reaction R02291.
3) L-Aspartate 4-semialdehyde <=> L-Homoserine. L-Homoserine + NAD+ <=> L-Aspartate 4-semialdehyde + NADH + H+ (R01773, EC 1.1.1.3). Catalysed by homoserine dehydrogenase: RC74_10505. Alternatively: L-Homoserine + NADP+ <=> L-Aspartate 4-semialdehyde + NADPH + H+ (R01775, EC 1.1.1.3). Catalysed by homoserine dehydrogenase: RC74_10505.
4) L-Homoserine <=> O-Phospho-L-homoserine. Reaction R01771.
5) O-Phospho-L-homoserine <=> L-Threonine. O-Phospho-L-homoserine + H2O <=> L-Threonine + Orthophosphate (R01466, EC 4.2.3.1). Catalysed by threonine synthase: RC74_12855.

Pyrimidine deoxyribonucleotide biosynthesis, UDP => dTTP (module M00938, partly present)
1) UDP <=> dUDP. Reaction R02018.
2) dUDP <=> dUTP. Reaction R02331 (ndk), as in step 8 of module M00053.
3) dUTP <=> dUMP. Reaction R02100.
4) dUMP <=> dTMP. 5,10-Methylenetetrahydrofolate + dUMP + NADPH + H+ <=> Tetrahydrofolate + dTMP + NADP+ (R06613, EC 2.1.1.148). Catalysed by thymidylate synthase (FAD): RC74_00560.
5) dTMP <=> dTDP. ATP + dTMP <=> ADP + dTDP (R02094, EC 2.7.4.9). Catalysed by dTMP kinase: RC74_10795.
6) dTDP <=> dTTP. ATP + dTDP <=> ADP + dTTP (R02093, EC 2.7.4.6). Catalysed by nucleoside-diphosphate kinase: ndk.

GABA (gamma-Aminobutyrate) shunt (module M00027, partly present)
1) L-Glutamate <=> 4-Aminobutanoate. Reaction R00261.
2) 4-Aminobutanoate <=> Succinate semialdehyde. 4-Aminobutanoate + 2-Oxoglutarate <=> Succinate semialdehyde + L-Glutamate (R01648, EC 2.6.1.19). Catalysed by 4-aminobutyrate aminotransferase: RC74_13640.
3) Succinate semialdehyde <=> Succinate. Succinate semialdehyde + NAD+ + H2O <=> Succinate + NADH + H+ (R00713, EC 1.2.1.16). Catalysed by succinate-semialdehyde dehydrogenase / glutarate-semialdehyde dehydrogenase: gabD (RC74_13635). Alternatively: Succinate semialdehyde + NADP+ + H2O <=> Succinate + NADPH + H+ (R00714, EC 1.2.1.16, 1.2.1.79). Catalysed by succinate-semialdehyde dehydrogenase / glutarate-semialdehyde dehydrogenase: gabD.

Guanine ribonucleotide biosynthesis, IMP => GDP,GTP (module M00050, partly present)
1) IMP <=> Xanthosine 5'-phosphate. Reaction R01130.
2) Xanthosine 5'-phosphate <=> GMP. ATP + Xanthosine 5'-phosphate + Ammonia <=> AMP + Diphosphate + GMP (R01230, EC 6.3.5.2). Catalysed by GMP synthase (glutamine-hydrolysing): guaA (RC74_16905). Alternatively: ATP + Xanthosine 5'-phosphate + L-Glutamine + H2O <=> AMP + Diphosphate + GMP + L-Glutamate (R01231, EC 6.3.5.2). Catalysed by GMP synthase (glutamine-hydrolysing): guaA.
3) GMP <=> GDP. Reaction R00332.
4) GDP <=> GTP. ATP + GDP <=> ADP + GTP (R00330, EC 2.7.4.6). Catalysed by nucleoside-diphosphate kinase: ndk.

Pyrimidine ribonucleotide biosynthesis, UMP => UDP/UTP,CDP/CTP (module M00052, partly present)
1) UMP <=> UDP. ATP + UMP <=> ADP + UDP (R00158, EC 2.7.4.22). Catalysed by uridylate kinase: pyrH (RC74_17285).
2) UDP <=> UTP. ATP + UDP <=> ADP + UTP (R00156, EC 2.7.4.6). Catalysed by nucleoside-diphosphate kinase: ndk.
3) UTP <=> CTP. Reaction R00571 or R00573.
4) CTP <=> CDP. ATP + CDP <=> ADP + CTP (R00570, EC 2.7.4.6). Catalysed by nucleoside-diphosphate kinase: ndk.
